One subsystem of RBA model of The Consensus Genome-Scale Metabolic Model of Yeast (SchubertP/DeleteriousGenes), a genome-scale metabolic model of Saccharomyces cerevisiae S288C: 14 reactions and 9 genes.

reaction | equation | compartment | EC | gene rule | PMID
4-hydroxy-L-threonine synthase | 4-(phosphonooxy)-L-threonine + H2O => 4-hydroxy-L-threonine + phosphate + fwd efficiency 4HTHRS_enzyme | cytoplasm | 4.2.3.1 | THR4 | 8082795
pyridoxine kinase | ATP + pyridoxine => ADP + H+ + pyridoxine 5'-phosphate + fwd efficiency PYDXNK_enzyme | cytoplasm | 2.7.1.35 | BUD16 | -
pyridoxine 5'-phosphate oxidase | oxygen + pyridoxine 5'-phosphate => hydrogen peroxide + pyridoxal 5'-phosphate + fwd efficiency PDX5POi_enzyme | cytoplasm | 1.4.3.5 | PDX3 | -
D-ribose 5-phosphate,D-glyceraldehyde 3-phosphate pyridoxal 5-phosphate-lyase (glutamine-hydrolyzing) (iso1) | glyceraldehyde 3-phosphate + L-glutamine + aldehydo-D-ribose 5-phosphate + rev efficiency r_4211_iso1_enzyme <=> H+ + 3 H2O + L-glutamate + phosphate + pyridoxal 5'-phosphate + fwd efficiency r_4211_iso1_enzyme | cytoplasm | 3.5.1.2, 4.3.3.6 | SNO3 | -
D-ribose 5-phosphate,D-glyceraldehyde 3-phosphate pyridoxal 5-phosphate-lyase (glutamine-hydrolyzing) (iso2) | glyceraldehyde 3-phosphate + L-glutamine + aldehydo-D-ribose 5-phosphate + rev efficiency r_4211_iso2_enzyme <=> H+ + 3 H2O + L-glutamate + phosphate + pyridoxal 5'-phosphate + fwd efficiency r_4211_iso2_enzyme | cytoplasm | 3.5.1.2, 4.3.3.6 | SNO2 | -
pyridoxine oxidase | oxygen + pyridoxine => hydrogen peroxide + pyridoxal + fwd efficiency PYDXNO_enzyme | cytoplasm | 1.4.3.5 | PDX3 | -
pyridoxal kinase | ATP + pyridoxal => ADP + H+ + pyridoxal 5'-phosphate + fwd efficiency PYDXK_enzyme | cytoplasm | 2.7.1.35 | BUD17 | -
pyridoxal oxidase | ammonium + 2 H2O + 0.5 oxygen + pyridoxal => 2 hydrogen peroxide + pyridoxamine + fwd efficiency PYDXO_enzyme | cytoplasm | 1.4.3.5 | PDX3 | -
pyridoxamine kinase | ATP + pyridoxamine => ADP + H+ + pyridoxamine 5'-phosphate + fwd efficiency PYDAMK_enzyme | cytoplasm | 2.7.1.35 | BUD17 | -
pyridoxamine phosphatase | H2O + pyridoxamine 5'-phosphate => phosphate + pyridoxamine | cytoplasm | 3.1.3.74 | - | -
pyridoxamine 5'-phosphate oxidase | H2O + oxygen + pyridoxamine 5'-phosphate => ammonium + hydrogen peroxide + pyridoxal 5'-phosphate + fwd efficiency PYAM5PO_enzyme | cytoplasm | 1.4.3.5 | PDX3 | -
Pyridoxine:NADP+ 4-oxidoreductase | NADP(+) + pyridoxine + rev efficiency PYDXOR_enzyme <=> H+ + NADPH + pyridoxal + fwd efficiency PYDXOR_enzyme | cytoplasm | 1.1.1.65 | YPR127W | -
D-ribulose 5-phosphate,D-glyceraldehyde 3-phosphate pyridoxal 5-phosphate-lyase (iso1) | D-ribulose 5-phosphate + glyceraldehyde 3-phosphate + L-glutamine + rev efficiency PYDXS_iso1_enzyme => H+ + 3 H2O + L-glutamate + phosphate + pyridoxal 5'-phosphate + fwd efficiency PYDXS_iso1_enzyme | cytoplasm | 3.5.1.2, 4.3.3.6 | SNZ3 and SNO3 | -
D-ribulose 5-phosphate,D-glyceraldehyde 3-phosphate pyridoxal 5-phosphate-lyase (iso2) | D-ribulose 5-phosphate + glyceraldehyde 3-phosphate + L-glutamine + rev efficiency PYDXS_iso2_enzyme => H+ + 3 H2O + L-glutamate + phosphate + pyridoxal 5'-phosphate + fwd efficiency PYDXS_iso2_enzyme | cytoplasm | 3.5.1.2, 4.3.3.6 | SNZ2 and SNO2 | -

Genes: THR4, PDX3, BUD17, BUD16, YPR127W, SNZ3, SNO3, SNZ2, SNO2

Subsystem: Vitamin b6 metabolism